One subsystem of blankName (JBiaggi/GECKO), a genome-scale metabolic model of Yarrowia lipolytica CLIB122: 5 reactions.

1. diglyceride transport, ER membrane-Golgi membrane
   diglyceride [endoplasmic reticulum membrane] <=> diglyceride [Golgi membrane] Closed in the default model.

2. phosphatidate transport, ER membrane-Golgi membrane
   phosphatidate [endoplasmic reticulum membrane] <=> phosphatidate [Golgi membrane]

3. 1-phosphatidyl-1D-myo-inositol transport, ER membrane-Golgi membrane
   1-phosphatidyl-1D-myo-inositol [endoplasmic reticulum membrane] <=> 1-phosphatidyl-1D-myo-inositol [Golgi membrane]

4. phosphatidyl-L-serine transport, ER membrane-Golgi membrane
   phosphatidyl-L-serine [endoplasmic reticulum membrane] <=> phosphatidyl-L-serine [Golgi membrane]

5. phosphatidylethanolamine transport, Golgi membrane-ER membrane
   phosphatidylethanolamine [Golgi membrane] <=> phosphatidylethanolamine [endoplasmic reticulum membrane]

Subsystem: Transport, ER membrane to Golgi membrane